Path2Models BMID000000141233: Bisphenol degradation
Organism: Azobacteroides pseudotrichonymphae genomovar. CFP2
1 reaction and 1 gene.
The model assigns no subsystems; reactions are grouped by the KEGG pathway of their KEGG reaction, so a group may be only a fragment of its pathway. Arrows are two-way because the pipeline did not curate directions.

1. R06891, EC 1.1.1.-
   H(+) + NADH(2-) + 4'-hydroxyacetophenone <=> 4-(1-hydroxyethyl)phenol + NAD(+)  (intracellular)
   Genes: CFPG_258
   KEGG R06891